KBase model GCF_000817955.1: Nicotinate and nicotinamide metabolism
Organism: Geobacter pickeringii
9 reactions and 10 genes.
The model file names no subsystems; reactions are grouped by the subsystem or pathway that their identifiers have in BiGG, VMH, KEGG or MetaCyc, so a group may be only a fragment of its pathway.

- H2O + Nicotinamide => NH3 + Niacin in the cytosol. Nicotinamide amidohydrolase (EC 3.5.1.19, 3.5.1.4), encoded by GPICK_RS10590. KEGG R01268.
- PPi + Nicotinate ribonucleotide <=> PRPP + Niacin in the cytosol. Nicotinate D-ribonucleotide:diphosphate phosphoribosyltransferase (EC 2.4.2.11), encoded by GPICK_RS10585. KEGG R01724.
- H+ + PRPP + Quinolinate => CO2 + PPi + Nicotinate ribonucleotide in the cytosol. Nicotinate-nucleotide:pyrophosphate phosphoribosyltransferase (carboxylating) (EC 2.4.2.19), encoded by GPICK_RS08940. KEGG R03348.
- ATP + Nicotinate ribonucleotide <=> PPi + Deamido-NAD in the cytosol. ATP:nicotinamide-nucleotide adenylyltransferase (EC 2.7.7.1, 2.7.7.18), encoded by GPICK_RS14670. KEGG R03005.
- H2O + ATP + L-Glutamine + Deamido-NAD => NAD + PPi + AMP + L-Glutamate + 2 H+ in the cytosol. Deamido-NAD+:L-glutamine amido-ligase (AMP-forming) (EC 6.3.5.1), encoded by GPICK_RS13125. KEGG R00257.
- ATP + NH3 + Deamido-NAD => NAD + PPi + AMP + 2 H+ in the cytosol. deamido-NAD+:ammonia ligase (AMP-forming) (EC 6.3.1.5, 6.3.5.1), encoded by GPICK_RS13120 and GPICK_RS08990. KEGG R00189.
- ATP + NAD <=> NADP + ADP + H+ in the cytosol. ATP:NAD+ 2'-phosphotransferase (EC 2.7.1.23), encoded by GPICK_RS05390. KEGG R00104.
- O2 + L-Aspartate => H2O2 + H+ + Iminoaspartate in the cytosol. L-aspartate:oxygen oxidoreductase (EC 1.4.3.16), encoded by GPICK_RS06500. KEGG R00481.
- Glycerone-phosphate + Iminoaspartate => 2 H2O + Phosphate + Quinolinate in the cytosol. glycerone phosphate:iminosuccinate alkyltransferase (cyclizing) (EC 2.5.1.72), encoded by GPICK_RS16385. KEGG R04292.

Genes: GPICK_RS16385, GPICK_RS13125, GPICK_RS08940, GPICK_RS10590, GPICK_RS14670, GPICK_RS10585, GPICK_RS05390, GPICK_RS06500, GPICK_RS13120, GPICK_RS08990